Pseudomonas putida KT2440 merged with RP_model_1_4 (brsynth/rptools): metacyc:L-histidine degradation II
Organism: Pseudomonas putida KT2440
5 reactions and 5 genes.

reaction | equation | compartment | EC | gene rule | PMID
RBC34FA4D | L-histidine => NH4(+) + trans-urocanate | cytoplasm | 4.3.1.3 | HUTH_PSEPK | -
R433748A3 | H2O + trans-urocanate => 4-imidazolone-5-propanoate | cytoplasm | 4.2.1.49 | HUTU_PSEPK | -
R4A2BD974 | H2O + 4-imidazolone-5-propanoate => N-formimidoyl-L-glutamate | cytoplasm | 3.5.2.7 | HUTI_PSEPK | -
RBF9973C8 | H2O + N-formimidoyl-L-glutamate => N-formyl-L-glutamate + NH4(+) | cytoplasm | 3.5.3.13 | Q88CZ3_PSEPK | -
R30F04FA7 | N-formyl-L-glutamate + H2O => formate + L-glutamate | cytoplasm | 3.5.1.68 | Q88D00_PSEPK | -